One subsystem of Geobacter sulfurreducens KN400 (jmcamza/biotech-strains-gems), a genome-scale metabolic model of Geobacter sulfurreducens KN400: 109 reactions and 98 genes.
The model file names no subsystems; reactions are grouped by the subsystem or pathway that their identifiers have in BiGG, VMH, KEGG or MetaCyc, so a group may be only a fragment of its pathway.

1. 4-amino-4-deoxychorismate synthase, EC 2.6.1.85
   Chorismate + L-Glutamine -> 4-amino-4-deoxychorismate + L-Glutamate  (cytosol)
   Genes: WP_010941191.1

2. 4-aminobenzoate synthase, EC 4.1.3.38
   4-amino-4-deoxychorismate -> 4-Aminobenzoate + H+ + Pyruvate  (cytosol)
   Genes: WP_010941176.1 or WP_010941191.1

3. Dihydropteroate synthase, EC 2.5.1.15
   4-Aminobenzoate + 6-hydroxymethyl-dihydropterin pyrophosphate -> Dihydropteroate + Diphosphate  (cytosol)
   Genes: WP_014551654.1

4. Dihydrofolate synthase, EC 6.3.2.17
   ATP + Dihydropteroate + L-Glutamate -> ADP + 7,8-Dihydrofolate + H+ + Phosphate  (cytosol)
   Genes: WP_010943004.1

5. Dihydrofolate reductase, EC 1.5.1.3
   7,8-Dihydrofolate + H+ + Nicotinamide adenine dinucleotide phosphate - reduced <-> Nicotinamide adenine dinucleotide phosphate + 5,6,7,8-Tetrahydrofolate  (cytosol)
   Genes: WP_014551353.1

6. 1-deoxy-D-xylulose 5-phosphate synthase, EC 2.2.1.7
   Glyceraldehyde 3-phosphate + H+ + Pyruvate -> CO2 + 1-deoxy-D-xylulose 5-phosphate  (cytosol)
   Genes: WP_010941346.1 or WP_010942408.1

7. 1-deoxy-D-xylulose reductoisomerase, EC 1.1.1.267
   1-deoxy-D-xylulose 5-phosphate + H+ + Nicotinamide adenine dinucleotide phosphate - reduced -> 2-C-methyl-D-erythritol 4-phosphate + Nicotinamide adenine dinucleotide phosphate  (cytosol)
   Genes: WP_010942560.1

8. 2-C-methyl-D-erythritol 4-phosphate cytidylyltransferase, EC 2.7.7.60
   2-C-methyl-D-erythritol 4-phosphate + CTP + H+ -> 4-(cytidine 5'-diphospho)-2-C-methyl-D-erythritol + Diphosphate  (cytosol)
   Genes: WP_010943979.1

9. 4-(cytidine 5'-diphospho)-2-C-methyl-D-erythritol kinase, EC 2.7.1.148
   4-(cytidine 5'-diphospho)-2-C-methyl-D-erythritol + ATP -> 2-phospho-4-(cytidine 5'-diphospho)-2-C-methyl-D-erythritol + ADP + H+  (cytosol)
   Genes: WP_010941321.1

10. 2-C-methyl-D-erythritol 2,4-cyclodiphosphate synthase, EC 4.6.1.12
   2-phospho-4-(cytidine 5'-diphospho)-2-C-methyl-D-erythritol -> 2-C-methyl-D-erythritol 2,4-cyclodiphosphate + CMP  (cytosol)
   Genes: WP_010943978.1

11. Pyridoxine 5'-phosphate synthase
   1-deoxy-D-xylulose 5-phosphate + Nicotinamide adenine dinucleotide + O-Phospho-4-hydroxy-L-threonine -> CO2 + H+ + 2 H2O + Nicotinamide adenine dinucleotide - reduced + Pyridoxine 5'-phosphate + Phosphate  (cytosol)
   Genes: WP_010940791.1 and WP_010942449.1

12. Pyridoxine 5'-phosphate oxidase, EC 1.4.3.5
   O2 + Pyridoxine 5'-phosphate -> Hydrogen peroxide + Pyridoxal 5'-phosphate  (cytosol)
   Genes: WP_010942447.1

13. Alanine transaminase
   L-Alanine + Pyridoxal 5'-phosphate -> Pyridoxamine 5'-phosphate + Pyruvate  (cytosol)

14. Pyridoxamine 5'-phosphate oxidase, EC 1.4.3.5
   H2O + O2 + Pyridoxamine 5'-phosphate -> Hydrogen peroxide + Ammonium + Pyridoxal 5'-phosphate  (cytosol)
   Genes: WP_010942447.1

15. Thiazole phosphate synthesis
   ATP + Dehydroglycine + 1-deoxy-D-xylulose 5-phosphate + H+ + IscS with bound sulfur + Nicotinamide adenine dinucleotide phosphate - reduced -> 4-Methyl-5-(2-phosphoethyl)-thiazole + AMP + CO2 + 2 H2O + IscS sulfur acceptor protein + Nicotinamide adenine dinucleotide phosphate + Diphosphate  (cytosol)
   Genes: (WP_010941250.1 and WP_010941252.1 and WP_010941315.1 and WP_010942654.1) or (WP_010941250.1 and WP_010941252.1 and WP_010941315.1 and WP_010943206.1)

16. Thiamine-phosphate diphosphorylase, EC 2.5.1.3
   2-Methyl-4-amino-5-hydroxymethylpyrimidine diphosphate + 4-Methyl-5-(2-phosphoethyl)-thiazole + H+ -> Diphosphate + Thiamin monophosphate  (cytosol)
   Genes: WP_010941267.1

17. Thiamine-phosphate kinase, EC 2.7.4.16
   ATP + Thiamin monophosphate -> ADP + Thiamine diphosphate  (cytosol)
   Genes: WP_010943812.1

18. Acidphosphatase, EC 3.1.3.2
   2 H2O + Thiamine diphosphate -> H+ + 2 Phosphate + Thiamin  (cytosol)

19. ISC Cysteine desulfuration
   L-Cysteine + IscS sulfur acceptor protein -> L-Alanine + IscS with bound sulfur  (cytosol)
   Genes: WP_010942654.1 or WP_010943206.1 or WP_014551978.1

20. ISC [2Fe-2S] regeneration
   [2Fe-1S] desulfurated iron-sulfur cluster + IscS with bound sulfur + IscU scaffold protein -> 4 H+ + IscS sulfur acceptor protein + IscU with bound [2Fe-2S] cluster  (cytosol)
   Genes: (WP_010942654.1 and WP_010942655.1) or (WP_010942655.1 and WP_010943206.1)

21. ISC [2Fe-2S] Synthesis II
   Flavin adenine dinucleotide reduced + 2 Fe2+ + 2 IscS with bound sulfur + IscU with bound [2Fe-2S] cluster -> Flavin adenine dinucleotide oxidized + 6 H+ + 2 IscS sulfur acceptor protein + IscU with two bound [2Fe-2S] clusters  (cytosol)
   Genes: (WP_010942654.1 and WP_010942655.1) or (WP_010942655.1 and WP_010943206.1)

22. ISC [4Fe-4S] Reduction
   Flavin adenine dinucleotide reduced + 2 H+ + IscU with two bound [2Fe-2S] clusters -> Flavin adenine dinucleotide oxidized + IscU with bound [4Fe-4S] cluster  (cytosol)
   Genes: (WP_010942654.1 and WP_010942655.1) or (WP_010942655.1 and WP_010943206.1)

23. ISC [4Fe-4S] Transfer
   4 H+ + IscU with bound [4Fe-4S] cluster -> [4Fe-4S] iron-sulfur cluster + IscU scaffold protein  (cytosol)
   Genes: (WP_010942654.1 and WP_010942655.1) or (WP_010942655.1 and WP_010943206.1)

24. Iron-sulfur cluster damage (peroxide, spontaneous)
   2 [4Fe-4S] iron-sulfur cluster + 2 H+ + Hydrogen peroxide -> 2 [3Fe-4S] damaged iron-sulfur cluster + 2 Fe3+ + 2 H2O  (cytosol)
   Genes: none (spontaneous)

25. Iron-sulfur cluster repair
   [3Fe-4S] damaged iron-sulfur cluster + Fe2+ -> [4Fe-4S] iron-sulfur cluster  (cytosol)
   Genes: WP_010941513.1

26. Lipoate synthase
   [4Fe-4S] iron-sulfur cluster + 2 S-Adenosyl-L-methionine + H+ + Nicotinamide adenine dinucleotide + Octanoate (protein bound) -> [2Fe-2S] iron-sulfur cluster + 2 5'-Deoxyadenosine + 2 Fe2+ + Lipoate (protein bound) + 2 L-Methionine + Nicotinamide adenine dinucleotide - reduced  (cytosol)
   Genes: WP_010941048.1

27. Biotin synthase
   [2Fe-2S] iron-sulfur cluster + S-Adenosyl-L-methionine + Dethiobiotin -> [2Fe-1S] desulfurated iron-sulfur cluster + Biotin + 5'-Deoxyadenosine + H+ + L-Methionine  (cytosol)
   Genes: WP_010942229.1

28. Biotin synthase, EC 2.8.1.6
   Dethiobiotin + 2 Sulfur <-> Biotin + Hydrogen sulfide  (cytosol)

29. 5'-deoxyadenosine nuclosidase
   5'-Deoxyadenosine + H2O -> 5'-deoxyribose + Adenine  (cytosol)

30. Ferrochelatase, EC 4.99.1.1
   Fe2+ + Protoporphyrin -> 2 H+ + Protoheme  (cytosol)
   Genes: WP_010943924.1

31. Heme O synthase, EC 2.5.1.-
   Farnesyl diphosphate + H2O + Protoheme -> Heme O + Diphosphate  (cytosol)
   Genes: WP_014551266.1

32. Sirohydrochlorin ferrochelatase, EC 4.99.1.4
   Fe2+ + Sirohydrochlorin -> 3 H+ + Siroheme  (cytosol)
   Genes: WP_014552147.1

33. ISC [2Fe-2S] Transfer
   4 H+ + IscU with bound [2Fe-2S] cluster -> [2Fe-2S] iron-sulfur cluster + IscU scaffold protein  (cytosol)
   Genes: (WP_010942654.1 and WP_010942655.1) or (WP_010942655.1 and WP_010943206.1)

34. MoaD sulfuration (nadh, assumed)
   IscS with bound sulfur + MoaD Protein with bound AMP + Nicotinamide adenine dinucleotide - reduced -> AMP + IscS sulfur acceptor protein + MoaD Protein with thiocarboxylate + Nicotinamide adenine dinucleotide  (cytosol)

35. Molybdopterin synthase
   Cyclic pyranopterin monophosphate + Cu2+ + 2 MoaD Protein with thiocarboxylate -> 5 H+ + 2 MoaD Protein with carboxylate + Molybdopterin  (cytosol)

36. Molybdopterin synthase sulfurylase
   ATP + H+ + MoaD Protein with carboxylate -> MoaD Protein with bound AMP + Diphosphate  (cytosol)
   Genes: WP_010943899.1

37. Molybdopterin adenylyltransferase, EC 2.7.7.75
   ATP + H+ + Molybdopterin -> Adenylated molybdopterin + Diphosphate  (cytosol)
   Genes: WP_014551937.1

38. Bis-molybdenum cofactor synthase
   Molybdenum cofactor + Adenylated molybdopterin -> AMP + Bis-molybdenum cofactor + Cu2+  (cytosol)
   Genes: WP_014551935.1

39. Bis-molybdopterin guanine dinucleotide synthase (single GDP)
   Bis-molybdenum cofactor + GTP + H+ -> Bis-molybdopterin mono-guanine dinucleotide + Diphosphate  (cytosol)
   Genes: WP_010941444.1 or WP_010943769.1

40. Bis-molybdopterin guanine dinucleotide synthase
   Bis-molybdopterin mono-guanine dinucleotide + GTP + H+ -> Bis-molybdopterin guanine dinucleotide + Diphosphate  (cytosol)
   Genes: WP_010941444.1 or WP_010943769.1

41. Molybdenum cofactor synthase
   2 H+ + Molybdate + Adenylated molybdopterin -> AMP + Cu2+ + H2O + Molybdenum cofactor  (cytosol)
   Genes: WP_014551935.1

42. Molybdopterin guanine dinucleotide synthase
   GTP + H+ + Molybdenum cofactor -> Molybdopterin guanine dinucleotide + Diphosphate  (cytosol)
   Genes: WP_010941444.1 or WP_010943769.1

43. Glutamyl-tRNA synthetase, EC 6.1.1.24
   ATP + L-Glutamate + TRNA (Glu) -> AMP + L-Glutamyl-tRNA(Glu) + Diphosphate  (cytosol)
   Genes: WP_010941876.1 or WP_010941983.1

44. Glutamyl-tRNA reductase, EC 1.2.1.70
   L-Glutamyl-tRNA(Glu) + H+ + Nicotinamide adenine dinucleotide phosphate - reduced -> L-Glutamate 1-semialdehyde + Nicotinamide adenine dinucleotide phosphate + TRNA (Glu)  (cytosol)
   Genes: WP_010943895.1

45. Glutamate-1-semialdehyde aminotransferase, EC 5.4.3.8
   L-Glutamate 1-semialdehyde <-> 5-Amino-4-oxopentanoate  (cytosol)
   Genes: WP_010941005.1

46. Porphobilinogen synthase, EC 4.2.1.24
   2 5-Amino-4-oxopentanoate -> H+ + 2 H2O + Porphobilinogen  (cytosol)
   Genes: WP_010940811.1

47. Hydroxymethylbilane synthase, EC 4.3.1.8
   H2O + 4 Porphobilinogen -> Hydroxymethylbilane + 4 Ammonium  (cytosol)
   Genes: WP_010943896.1

48. Uroporphyrinogen-III synthase, EC 4.2.1.75
   Hydroxymethylbilane -> H2O + Uroporphyrinogen III  (cytosol)
   Genes: WP_014552148.1

49. Uroporphyrinogen methyltransferase, EC 2.1.1.107
   2 S-Adenosyl-L-methionine + Uroporphyrinogen III -> 2 S-Adenosyl-L-homocysteine + Dihydrosirohydrochlorin + H+  (cytosol)
   Genes: WP_014552148.1

50. Sirohydrochlorin dehydrogenase (NAD), EC 1.3.1.76
   Dihydrosirohydrochlorin + Nicotinamide adenine dinucleotide -> H+ + Nicotinamide adenine dinucleotide - reduced + Sirohydrochlorin  (cytosol)
   Genes: WP_014552147.1

51. Uroporphyrinogen decarboxylase (uroporphyrinogen III), EC 4.1.1.37
   4 H+ + Uroporphyrinogen III -> 4 CO2 + Coproporphyrinogen III  (cytosol)
   Genes: WP_010944063.1

52. Coproporphyrinogen oxidase (O2 required), EC 1.3.3.3
   Coproporphyrinogen III + 2 H+ + O2 -> 2 CO2 + 2 H2O + Protoporphyrinogen IX  (cytosol)
   Genes: WP_010941035.1

53. Protoporphyrinogen oxidase (aerobic), EC 1.3.3.4
   1.5 O2 + Protoporphyrinogen IX -> 3 H2O + Protoporphyrin  (cytosol)
   Genes: WP_010943724.1

54. Oxygen Independent coproporphyrinogen-III oxidase, EC 1.3.99.22
   2 S-Adenosyl-L-methionine + Coproporphyrinogen III -> 2 CO2 + 2 5'-Deoxyadenosine + 2 L-Methionine + Protoporphyrinogen IX  (cytosol)
   Genes: WP_010942867.1

55. O-Phospho-4-hydroxy-L-threonine:2-oxoglutarate aminotransferase, EC 2.6.1.52
   L-Glutamate + 2-Oxo-3-hydroxy-4-phosphobutanoate <-> 2-Oxoglutarate + O-Phospho-4-hydroxy-L-threonine  (cytosol)

56. 4-amino-2-methyl-5-phosphomethylpyrimidine synthetase
   5-amino-1-(5-phospho-D-ribosyl)imidazole + H2O + Nicotinamide adenine dinucleotide -> 4-Amino-2-methyl-5-phosphomethylpyrimidine + 2 Formate + 3 H+ + Nicotinamide adenine dinucleotide - reduced  (cytosol)
   Genes: WP_010941266.1

57. Phosphomethylpyrimidine kinase, EC 2.7.4.7
   4-Amino-2-methyl-5-phosphomethylpyrimidine + ATP -> 2-Methyl-4-amino-5-hydroxymethylpyrimidine diphosphate + ADP  (cytosol)
   Genes: WP_010941267.1

58. Aspartate 1-decarboxylase, EC 4.1.1.15
   L-Aspartate + H+ -> Beta-Alanine + CO2  (cytosol)
   Genes: WP_010942351.1

59. Pantothenate synthase, EC 6.3.2.1
   Beta-Alanine + ATP + (R)-Pantoate -> AMP + H+ + (R)-Pantothenate + Diphosphate  (cytosol)
   Genes: WP_010942350.1

60. Pantothenate kinase, EC 2.7.1.33
   ATP + (R)-Pantothenate -> D-4'-Phosphopantothenate + ADP + H+  (cytosol)
   Genes: WP_010942579.1

61. L-aspartate oxidase, EC 1.5.99
   L-Aspartate + Fumarate -> H+ + Iminoaspartate + Succinate  (cytosol)

62. Quinolinate synthase, EC 2.5.1.72
   Dihydroxyacetone phosphate + Iminoaspartate -> 2 H2O + Phosphate + Quinolinate  (cytosol)
   Genes: WP_010940699.1

63. Nicotinate-nucleotide diphosphorylase (carboxylating), EC 2.4.2.19
   2 H+ + 5-Phospho-alpha-D-ribose 1-diphosphate + Quinolinate -> CO2 + Nicotinate D-ribonucleotide + Diphosphate  (cytosol)
   Genes: WP_010942581.1 or WP_010943594.1

64. Cyclic pyranopterin monophosphate synthase, EC 4.1.99.18
   GTP + H2O -> Cyclic pyranopterin monophosphate + Diphosphate  (cytosol)
   Genes: (WP_010943426.1 and WP_014551936.1) or (WP_010943768.1 and WP_014551936.1)

65. 3,4-Dihydroxy-2-butanone-4-phosphate synthase, EC 4.1.99.12
   D-Ribulose 5-phosphate -> 3,4-dihydroxy-2-butanone 4-phosphate + Formate + H+  (cytosol)
   Genes: WP_010942333.1

66. Riboflavin synthase, EC 2.5.1.78
   4-(1-D-Ribitylamino)-5-aminouracil + 3,4-dihydroxy-2-butanone 4-phosphate -> 6,7-Dimethyl-8-(1-D-ribityl)lumazine + 2 H2O + Phosphate  (cytosol)
   Genes: WP_010942332.1 and WP_010942334.1

67. Riboflavin synthase, EC 2.5.1.9
   2 6,7-Dimethyl-8-(1-D-ribityl)lumazine -> 4-(1-D-Ribitylamino)-5-aminouracil + Riboflavin  (cytosol)
   Genes: WP_010942332.1 and WP_010942334.1

68. Riboflavin kinase, EC 2.7.1.26
   ATP + Riboflavin -> ADP + FMN + H+  (cytosol)
   Genes: WP_010940859.1 or WP_010942133.1

69. FMN adenylyltransferase, EC 2.7.7.2
   ATP + FMN + H+ -> Flavin adenine dinucleotide oxidized + Diphosphate  (cytosol)
   Genes: WP_010942133.1

70. FMN reductase, EC 1.5.1.42
   FMN + H+ + Nicotinamide adenine dinucleotide - reduced -> Reduced FMN + Nicotinamide adenine dinucleotide  (cytosol)
   Genes: WP_010942021.1

71. 1-hydroxy-2-methyl-2-(E)-butenyl 4-diphosphate reductase (dmpp), EC 1.17.1.2
   H+ + 1-hydroxy-2-methyl-2-(E)-butenyl 4-diphosphate + Nicotinamide adenine dinucleotide - reduced -> Dimethylallyl diphosphate + H2O + Nicotinamide adenine dinucleotide  (cytosol)
   Genes: WP_010943240.1 or WP_010943241.1

72. Dimethylallyltranstransferase, EC 2.5.1.1
   Dimethylallyl diphosphate + Isopentenyl diphosphate -> Geranyl diphosphate + Diphosphate  (cytosol)
   Genes: WP_010941971.1 or WP_010942409.1

73. Geranyltranstransferase, EC 2.5.1.10
   Geranyl diphosphate + Isopentenyl diphosphate -> Farnesyl diphosphate + Diphosphate  (cytosol)
   Genes: WP_010941971.1 or WP_010942409.1

74. Octaprenyl pyrophosphate synthase, EC 2.5.1.90
   Farnesyl diphosphate + 5 Isopentenyl diphosphate -> All-trans-Octaprenyl diphosphate + 5 Diphosphate  (cytosol)
   Genes: WP_010941971.1

75. 1,4-dihydroxy-2-naphthoate octaprenyltransferase, EC 2.5.1.74
   1,4-Dihydroxy-2-naphthoate + H+ + All-trans-Octaprenyl diphosphate -> 2-Demethylmenaquinol 8 + CO2 + Diphosphate  (cytosol)
   Genes: WP_010941108.1 and WP_014551310.1

76. S-adenosylmethione:2-demthylmenaquinole methyltransferase (menaquinone 8), EC 2.1.1.163
   2-Demethylmenaquinol 8 + S-Adenosyl-L-methionine -> S-Adenosyl-L-homocysteine + H+ + Menaquinol 8  (cytosol)
   Genes: WP_010941291.1 or WP_010941531.1 or WP_081461265.1

77. Undecaprenyl diphosphate synthase, EC 2.5.1, 2.5.1.31, 2.5.1.
   Farnesyl diphosphate + 8 Isopentenyl diphosphate -> 8 Diphosphate + Undecaprenyl diphosphate  (cytosol)
   Genes: WP_010942562.1

78. Erythrose 4-phosphate dehydrogenase, EC 1.2.1.72
   D-Erythrose 4-phosphate + H2O + Nicotinamide adenine dinucleotide <-> 4-Phospho-D-erythronate + 2 H+ + Nicotinamide adenine dinucleotide - reduced  (cytosol)
   Genes: WP_010942274.1

79. Erythronate 4-phosphate (4per) dehydrogenase, EC 1.1.1.290
   4-Phospho-D-erythronate + Nicotinamide adenine dinucleotide <-> H+ + Nicotinamide adenine dinucleotide - reduced + 2-Oxo-3-hydroxy-4-phosphobutanoate  (cytosol)
   Genes: WP_010941855.1

80. GDP diphosphokinase, EC 2.7.6.5
   ATP + GDP -> AMP + H+ + Guanosine 3',5'-bis(diphosphate)  (cytosol)
   Genes: WP_010942876.1

81. Guanosine-3',5'-bis(diphosphate) 3'-diphosphatase, EC 3.1.7.2
   H2O + Guanosine 3',5'-bis(diphosphate) -> GDP + Diphosphate  (cytosol)
   Genes: WP_010941834.1

82. Glutathione oxidoreductase, EC 1.8.1.7
   Oxidized glutathione + H+ + Nicotinamide adenine dinucleotide phosphate - reduced <-> 2 Reduced glutathione + Nicotinamide adenine dinucleotide phosphate  (cytosol)

83. GTP cyclohydrolase I, EC 3.5.4.16
   GTP + H2O -> 2-Amino-4-hydroxy-6-(erythro-1,2,3-trihydroxypropyl)dihydropteridine triphosphate + Formate + H+  (cytosol)
   Genes: WP_010941152.1

84. Dihydroneopterin triphosphate pyrophosphatase, EC 3.6.1.67
   2-Amino-4-hydroxy-6-(erythro-1,2,3-trihydroxypropyl)dihydropteridine triphosphate + H2O -> Dihydroneopterin monophosphate + H+ + Diphosphate  (cytosol)
   Genes: WP_010940830.1 or WP_014551439.1 or WP_014551454.1 or WP_014552154.1

85. Dihydroneopterin monophosphate dephosphorylase, EC 3.6.1.-
   Dihydroneopterin monophosphate + H2O -> Dihydroneopterin + Phosphate  (cytosol)
   Genes: WP_014551454.1

86. Dihydroneopterin aldolase reversible, EC 4.1.2.25
   Dihydroneopterin <-> 6-hydroxymethyl dihydropterin + Glycolaldehyde  (cytosol)
   Genes: WP_010943606.1

87. 6-hydroxymethyl-dihydropterin pyrophosphokinase, EC 2.7.6.3
   6-hydroxymethyl dihydropterin + ATP -> 6-hydroxymethyl-dihydropterin pyrophosphate + AMP + H+  (cytosol)
   Genes: WP_010943608.1

88. GTP cyclohydrolase II (25drapp), EC 3.5.4.25
   GTP + 3 H2O -> 2,5-Diamino-6-(ribosylamino)-4-(3H)-pyrimidinone 5'-phosphate + Formate + 2 H+ + Diphosphate  (cytosol)
   Genes: WP_010942333.1

89. Diaminohydroxyphosphoribosylaminopryrimidine deaminase (25drapp), EC 3.5.4.26
   2,5-Diamino-6-(ribosylamino)-4-(3H)-pyrimidinone 5'-phosphate + H+ + H2O -> 5-Amino-6-(5'-phosphoribosylamino)uracil + Ammonium  (cytosol)
   Genes: WP_010942331.1

90. 5-amino-6-(5-phosphoribosylamino)uracil reductase, EC 1.1.1.193
   5-Amino-6-(5'-phosphoribosylamino)uracil + H+ + Nicotinamide adenine dinucleotide phosphate - reduced -> 5-Amino-6-(5'-phosphoribitylamino)uracil + Nicotinamide adenine dinucleotide phosphate  (cytosol)
   Genes: WP_010942331.1

91. Pyrimidine phosphatase, EC 3.1.3.-
   5-Amino-6-(5'-phosphoribitylamino)uracil + H2O -> 4-(1-D-Ribitylamino)-5-aminouracil + Phosphate  (cytosol)

92. GTP diphosphokinase, EC 2.7.6.5
   ATP + GTP -> AMP + Guanosine 3'-diphosphate 5'-triphosphate + H+  (cytosol)
   Genes: WP_010942876.1

93. Guanosine 3'-diphosphate 5'-triphosphate 3'-diphosphatase, EC 3.1.7.2
   Guanosine 3'-diphosphate 5'-triphosphate + H2O -> GTP + Diphosphate  (cytosol)
   Genes: WP_010941834.1

94. Hydroxyethylthiazole kinase, EC 2.7.1.50
   4-Methyl-5-(2-hydroxyethyl)-thiazole + ATP -> 4-Methyl-5-(2-phosphoethyl)-thiazole + ADP + H+  (cytosol)

95. Hydroxymethylpyrimidine kinase (ATP), EC 2.7.1.49
   4-Amino-5-hydroxymethyl-2-methylpyrimidine + ATP -> 4-Amino-2-methyl-5-phosphomethylpyrimidine + ADP + H+  (cytosol)
   Genes: WP_010941267.1

96. 1-hydroxy-2-methyl-2-(E)-butenyl 4-diphosphate reductase (ipdp), EC 1.17.1.2
   H+ + 1-hydroxy-2-methyl-2-(E)-butenyl 4-diphosphate + Nicotinamide adenine dinucleotide - reduced -> H2O + Isopentenyl diphosphate + Nicotinamide adenine dinucleotide  (cytosol)
   Genes: WP_010943240.1 or WP_010943241.1

97. Lipoyl(octanoyl) transferase
   H+ + Octanoyl-ACP (n-C8:0ACP) -> Acyl carrier protein + Octanoate (protein bound)  (cytosol)
   Genes: WP_014551814.1

98. 3-methyl-2-oxobutanoate hydroxymethyltransferase, EC 2.1.2.11
   3-Methyl-2-oxobutanoate + H2O + 5,10-Methylenetetrahydrofolate -> 2-Dehydropantoate + 5,6,7,8-Tetrahydrofolate  (cytosol)
   Genes: WP_010942349.1

99. 2-dehydropantoate 2-reductase, EC 1.1.1.169
   2-Dehydropantoate + H+ + Nicotinamide adenine dinucleotide phosphate - reduced -> Nicotinamide adenine dinucleotide phosphate + (R)-Pantoate  (cytosol)
   Genes: WP_014551914.1

100. NAD diphosphatase, EC 3.6.1.9
   H2O + Nicotinamide adenine dinucleotide -> AMP + 2 H+ + NMN  (cytosol)
   Genes: WP_010941554.1 or WP_010941705.1

101. Nicotinamide-nucleotide adenylyltransferase, EC 2.7.7.18
   ATP + H+ + NMN -> Nicotinamide adenine dinucleotide + Diphosphate  (cytosol)

102. NAD kinase, EC 2.7.1.23
   ATP + Nicotinamide adenine dinucleotide -> ADP + H+ + Nicotinamide adenine dinucleotide phosphate  (cytosol)
   Genes: WP_010942707.1

103. NAD synthase (nh3), EC 6.3.1.5
   ATP + Deamino-NAD+ + Ammonium -> AMP + H+ + Nicotinamide adenine dinucleotide + Diphosphate  (cytosol)
   Genes: WP_010941312.1 and WP_010941313.1

104. Nicotinamidase, EC 3.5.1.19
   H2O + Nicotinamide -> Nicotinate + Ammonium  (cytosol)
   Genes: WP_010942927.1 or WP_014551352.1

105. Nicotinic acid mononucleotide pyrophosphorylase, EC 6.3.4.21
   ATP + H2O + Nicotinate + 5-Phospho-alpha-D-ribose 1-diphosphate -> ADP + Nicotinate D-ribonucleotide + Phosphate + Diphosphate  (cytosol)
   Genes: WP_010942926.1

106. Phosphopantothenoylcysteine decarboxylase, EC 4.1.1.36
   N-((R)-4-Phosphopantothenoyl)-L-cysteine + H+ -> CO2 + Pantetheine 4'-phosphate  (cytosol)
   Genes: WP_010941785.1

107. Pantetheine-phosphate adenylyltransferase, EC 2.7.7.3
   ATP + H+ + Pantetheine 4'-phosphate -> Dephospho-CoA + Diphosphate  (cytosol)
   Genes: WP_010941899.1

108. Dephospho-CoA kinase, EC 2.7.1.24
   ATP + Dephospho-CoA -> ADP + Coenzyme A + H+  (cytosol)
   Genes: WP_010941181.1

109. Tyrosine lyase, EC 4.1.99.19
   S-Adenosyl-L-methionine + Nicotinamide adenine dinucleotide phosphate - reduced + L-Tyrosine -> P-Cresol + 5'-Deoxyadenosine + Dehydroglycine + H+ + L-Methionine + Nicotinamide adenine dinucleotide phosphate  (cytosol)
   Genes: WP_010941251.1

Genes: WP_010941176.1, WP_010941191.1, WP_010941291.1, WP_010941531.1, WP_081461265.1, WP_010941266.1, WP_010942331.1, WP_010942351.1, WP_014551935.1, WP_010941444.1, WP_010943769.1, WP_010942229.1, WP_010941321.1, WP_010943426.1, WP_014551936.1, WP_010943768.1, WP_010941035.1, WP_010942867.1, WP_010942333.1, WP_014551353.1, WP_010943004.1, WP_010941108.1, WP_014551310.1, WP_010943606.1, WP_014551654.1, WP_010941971.1, WP_010942409.1, WP_010943240.1, WP_010943241.1, WP_014551454.1, WP_010940830.1, WP_014551439.1, WP_014552154.1, WP_010941181.1, WP_014551914.1, WP_010942560.1, WP_010941346.1, WP_010942408.1, WP_010942274.1, WP_010943924.1, WP_010941513.1, WP_010942133.1, WP_010942021.1, WP_010941005.1, WP_010942876.1, WP_010941834.1, WP_010943895.1, WP_010941876.1, WP_010941983.1, WP_010941152.1, WP_014551266.1, WP_010943896.1, WP_010941267.1, WP_010943608.1, WP_010942654.1, WP_010942655.1, WP_010943206.1, WP_014551978.1, WP_014551814.1, WP_010941048.1, WP_010943978.1, WP_010943979.1, WP_010942349.1, WP_014551937.1, WP_010943899.1, WP_010941554.1, WP_010941705.1, WP_010942707.1, WP_010941312.1, WP_010941313.1, WP_010942926.1, WP_010942927.1, WP_014551352.1, WP_010942581.1, WP_010943594.1, WP_010942350.1, WP_010942447.1, WP_010940791.1, WP_010942449.1, WP_010941855.1, WP_010942579.1, WP_010940811.1, WP_010941785.1, WP_010943724.1, WP_010941899.1, WP_010940699.1, WP_010940859.1, WP_010942332.1, WP_010942334.1, WP_014552147.1, WP_010941250.1, WP_010941252.1, WP_010941315.1, WP_010943812.1, WP_010941251.1, WP_010942562.1, WP_014552148.1, WP_010944063.1

Subsystem: Cofactor and Prosthetic Group Biosynthesis